Biosynthesis of Siderophore Group Nonribosomal Peptides (SMP0378206)

Organism: Helicobacter canadensis MIT 98-5491
Category: Metabolite Pathway / Metabolic
Propagated by homology from SMP0000783

Summary
2,3-Dihydroxybenzoate is created from chorismate through isochorismate and 2,3-dihydroxy-2,3-dihydrobenzoate. The biosynthesis of 2,3-dihydroxybenzoate starts from chorismate being converted into isochorismate through isochorismate synthase entC. The N-terminal isochorismate lyase domain of EntB adds hydrogen to the pyruvate group of isochorismate to create 2,3-dihydro-2,3-dihydroxybenzoate. this latter compound to 2,3-dihydroxybenzoate is then converted by the catalyzation of EntA dehydrogenase. This compound then interacts with L-serine and ATP through the enterobactin synthase protein complex resulting in the production of enterobactin. Enterobactin is exported into the periplasmic space through the enterobactin exporter entS. Enterobactin is then exported into the environment through the outer membrane protein TolC. In the environment, enterobactin reacts with iron to produce ferric enterobactin. It is then imported into the periplasmic space through a ferric enterobactin outer membrane transport complex. Ferric enterobactin continues it's journey and enters the cytoplasm via a ferric enterobactin ABC transporter. Once inside the cytoplasm, ferric enterobactin spontaneously releases the iron ion from the enterobactin. Alternatively, it can react with water through an enterochelin esterase resulting in the release of 2,3-dihydroxybenzoylserine, Fe3+, and hydrogen ions.